Glycolysis / gluconeogenesis in Saccharomyces cerevisiae S288C
Subsystem of The Consensus Genome-Scale Metabolic Model of Yeast (hongzhonglu/digital_cell_course), a genome-scale metabolic model of Saccharomyces cerevisiae S288C. It holds 24 reactions and 39 genes.

1. aldehyde dehydrogenase (acetylaldehyde, NAD), EC 1.2.1.5
   acetaldehyde + H2O + NAD => acetate + 2 H+ + NADH  (mitochondrion)
   Genes: ALD4 [YOR374W]
   Evidence: PMID 15256563

2. D-fructose 1-phosphate D-glyceraldehyde-3-phosphate-lyase, EC 4.1.2.13
   D-fructose 1-phosphate <=> D-glyceraldehyde + dihydroxyacetone phosphate  (cytoplasm)
   Genes: FBA1 [YKL060C]

3. fructose-bisphosphate aldolase, EC 4.1.2.13
   D-fructose 1,6-bisphosphate <=> dihydroxyacetone phosphate + glyceraldehyde 3-phosphate  (cytoplasm)
   Genes: FBA1 [YKL060C]
   Evidence: PMID 8435847

4. sedoheptulose 1,7-bisphosphate D-glyceraldehyde-3-phosphate-lyase, EC 4.1.2.13
   sedoheptulose 1,7-bisphosphate <=> D-erythrose 4-phosphate + dihydroxyacetone phosphate  (cytoplasm)
   Genes: FBA1 [YKL060C]

5. triose-phosphate isomerase, EC 5.3.1.1
   dihydroxyacetone phosphate <=> glyceraldehyde 3-phosphate  (cytoplasm)
   Genes: TPI1 [YDR050C]
   Evidence: PMID 6759603

6. glyceraldehyde-3-phosphate dehydrogenase, EC 1.2.1.12
   glyceraldehyde 3-phosphate + NAD + phosphate <=> 1,3-bisphospho-D-glycerate + H+ + NADH  (cytoplasm)
   Genes: TDH3 [YGR192C] or TDH1 [YJL052W] or TDH2 [YJR009C]
   Evidence: PMID 3905788

7. diphosphoglyceromutase, EC 5.4.2.11
   1,3-bisphospho-D-glycerate <=> 2,3-bisphospho-D-glyceric acid + H+  (cytoplasm)
   Genes: GPM1 [YKL152C]
   Evidence: PMID 6313356

8. phosphoglycerate kinase, EC 2.7.2.3
   1,3-bisphospho-D-glycerate + ADP <=> 3-phosphonato-D-glycerate(3-) + ATP  (cytoplasm)
   Genes: PGK1 [YCR012W]
   Evidence: PMID 6347186

9. phosphoglycerate mutase, EC 5.4.2.11
   3-phosphonato-D-glycerate(3-) <=> 2-phospho-D-glyceric acid  (cytoplasm)
   Genes: YOR283W or GPM1 [YKL152C]
   Evidence: PMID 3033435

10. enolase, EC 4.2.1.11
   2-phospho-D-glyceric acid <=> H2O + phosphoenolpyruvate  (cytoplasm)
   Genes: ERR2 [YPL281C] or ENO1 [YGR254W] or ENO2 [YHR174W] or ERR3 [YMR323W] or ERR1 [YOR393W]
   Evidence: PMID 7520111

11. pyruvate kinase, EC 2.7.1.40
   ADP + H+ + phosphoenolpyruvate => ATP + pyruvate  (cytoplasm)
   Genes: CDC19 [YAL038W] or PYK2 [YOR347C]
   Evidence: PMID 6185493

12. pyruvate decarboxylase, EC 4.1.1.-, 4.1.1.1, 4.1.1.43, 4.1.1.74
   H+ + pyruvate => acetaldehyde + CO2  (cytoplasm)
   Genes: PDC6 [YGR087C] or PDC1 [YLR044C] or PDC5 [YLR134W]

13. aldehyde dehydrogenase (acetaldehyde, NADP), EC 1.2.1.4
   acetaldehyde + H2O + NADP(+) => acetate + 2 H+ + NADPH  (cytoplasm)
   Genes: ALD6 [YPL061W]
   Evidence: PMID 15256563

14. pyruvate decarboxylase (acetoin-forming), EC 4.1.1.-, 4.1.1.1, 4.1.1.43, 4.1.1.74
   acetaldehyde + H+ + pyruvate => (R)-acetoin + CO2  (cytoplasm)
   Genes: PDC6 [YGR087C] or PDC1 [YLR044C] or PDC5 [YLR134W]
   Evidence: PMID 12902239

15. alcohol dehydrogenase, (acetaldehyde to ethanol), EC 1.1.1.1
   acetaldehyde + H+ + NADH => ethanol + NAD  (cytoplasm)
   Genes: ADH5 [YBR145W] or ADH1 [YOL086C]
   Evidence: PMID 12499363

16. acetaldehyde dehydrogenase, EC 1.2.1.3
   acetaldehyde + H2O + NAD => acetate + 2 H+ + NADH  (cytoplasm)
   Genes: HFD1 [YMR110C] or ALD2 [YMR170C] or ALD5 [YER073W] or ALD4 [YOR374W]
   Note: MetaNetX ID curated (PR #220) | KEGG ID curated (PR #220) | model.S(601,851) curated (PR #222)

17. hexokinase (D-fructose:ATP), EC 2.7.1.1
   ATP + D-fructose => ADP + D-fructose 6-phosphate + H+  (cytoplasm)
   Genes: NGK1 [YLR446W] or HXK1 [YFR053C] or HXK2 [YGL253W]

18. glucose-6-phosphate isomerase, EC 5.3.1.9
   D-glucose 6-phosphate <=> D-fructose 6-phosphate  (cytoplasm)
   Genes: PGI1 [YBR196C]
   Evidence: PMID 8435847
   Note: alternative MetaNetX ID MNXR130328 (PR #220)

19. phosphofructokinase, EC 2.7.1.11
   ATP + D-fructose 6-phosphate => ADP + D-fructose 1,6-bisphosphate + H+  (cytoplasm)
   Genes: PFK1 [YGR240C] and PFK2 [YMR205C]
   Evidence: PMID 3007939

20. hexokinase (D-glucose:ATP), EC 2.7.1.1, 2.7.1.2
   ATP + D-glucose => ADP + D-glucose 6-phosphate + H+  (cytoplasm)
   Genes: NGK1 [YLR446W] or GLK1 [YCL040W] or HXK1 [YFR053C] or HXK2 [YGL253W] or EMI2 [YDR516C]
   Evidence: PMID 6394965

21. hexokinase (D-mannose:ATP), EC 2.7.1.1
   ATP + D-mannose => ADP + D-mannose 6-phosphate + H+  (cytoplasm)
   Genes: NGK1 [YLR446W] or HXK1 [YFR053C] or HXK2 [YGL253W]

22. phosphofructokinase (s7p), EC 2.7.1.11
   ATP + sedoheptulose 7-phosphate => ADP + H+ + sedoheptulose 1,7-bisphosphate  (cytoplasm)
   Genes: PFK1 [YGR240C] and PFK2 [YMR205C]

23. pyruvate dehydrogenase, EC 1.2.4.1, 1.8.1.4, 2.3.1.12
   CoA + NAD + pyruvate => acetyl-CoA + CO2 + NADH  (mitochondrion)
   Genes: PDB1 [YBR221C] and PDA1 [YER178W] and LPD1 [YFL018C] and PDX1 [YGR193C] and LAT1 [YNL071W]
   Evidence: PMID 8433986

24. alpha-D-Glucose 6-phosphate ketol-isomerase, EC 5.1.3.15
   alpha-D-Glucose 6-phosphate <=> beta-D-Glucose 6-phosphate  (cytoplasm)
   Genes: YMR099C
   Note: added after new annotation (PR #142)